v4.1.2 (Halion1/dFBA-Y.lipo): Inositol phosphate metabolism
Organism: Yarrowia lipolytica
51 reactions and 18 genes.

1. myo-inositol-1-phosphate synthase, EC 5.5.1.4
   D-glucose 6-phosphate -> 1D-myo-inositol 1-phosphate  (cytoplasm)
   Genes: YALI0B04312g
   Note: Reaction included due to orthology and bidirectional BLAST with S. cerevisiae gene, added by getModelFromHomology

2. myo-inositol 1-phosphatase, EC 3.1.3.25
   1D-myo-inositol 1-phosphate + H2O -> myo-inositol + phosphate  (cytoplasm)
   Genes: YALI0D04378g
   Evidence: PMID 10844654
   Note: Reaction included due to orthology and bidirectional BLAST with S. cerevisiae gene, added by getModelFromHomology

3. phosphatidylinositol 4-kinase, EC 2.7.1.67
   ATP + 1-phosphatidyl-1D-myo-inositol -> ADP + H+ + 1-phosphatidyl-1D-myo-inositol 4-phosphate  (nucleus)
   Genes: YALI0B02376g
   Note: Reaction included due to bidirectional BLAST with S. cerevisiae gene, collapsed lipid metabolism

4. phosphatidylinositol-4-phosphate 5-kinase
   ATP + 1-phosphatidyl-1D-myo-inositol 4-phosphate -> ADP + H+ + 1-phosphatidyl-1D-myo-inositol 4,5-bisphosphate  (nucleus)
   Genes: YALI0F23573g
   Note: Reaction included due to bidirectional BLAST with S. cerevisiae gene, collapsed lipid metabolism

5. PI 4,5-P2 phospholipase C, EC 3.1.4.11
   H2O + 1-phosphatidyl-1D-myo-inositol 4,5-bisphosphate -> 1D-myo-inositol 1,4,5-trisphosphate + H+ + diglyceride  (nucleus)
   Genes: YALI0C04180g
   Evidence: PMID 17382260
   Note: Reaction included due to bidirectional BLAST with S. cerevisiae gene, collapsed lipid metabolism

6. inositol-1,4,5-triphosphate 6-kinase, nucleus, EC 2.7.1.151
   1D-myo-inositol 1,4,5-trisphosphate + ATP + H+ -> 1D-myo-inositol 1,4,5,6-tetrakisphosphate + ADP  (nucleus)
   Genes: YALI0B11286g
   Evidence: PMID 11956213
   Note: Reaction included due to orthology with S. cerevisiae gene, added by getModelFromHomology

7. inositol-1,4,5,6- tetrakisphosphate 3-kinase, nucleus, EC 2.7.1.151
   1D-myo-inositol 1,4,5,6-tetrakisphosphate + ATP + H+ -> ADP + myo-inositol 1,3,4,5,6-pentakisphosphate  (nucleus)
   Genes: YALI0B11286g
   Evidence: PMID 11956213
   Note: Reaction included due to orthology with S. cerevisiae gene, added by getModelFromHomology

8. inositol-1,3,4,5,6-pentakisphosphate 2-kinase, EC 2.7.1.158
   ATP + H+ + myo-inositol 1,3,4,5,6-pentakisphosphate -> ADP + myo-inositol hexakisphosphate  (nucleus)
   Genes: YALI0E07161g
   Evidence: PMID 10960485
   Note: Reaction curated in iYali4.0

9. inositol-1,4,5-trisphosphate 3-kinase, nucleus, EC 2.7.1.151
   1D-myo-inositol 1,4,5-trisphosphate + ATP + H+ -> 1D-myo-inositol 1,3,4,5-tetrakisphosphate + ADP  (nucleus)
   Genes: YALI0B11286g
   Evidence: PMID 11956213
   Note: Reaction included due to orthology with S. cerevisiae gene, added by getModelFromHomology

10. inositol-1,3,4,5-triphosphate 6-kinase, nucleus, EC 2.7.1.151
   1D-myo-inositol 1,3,4,5-tetrakisphosphate + ATP + H+ -> ADP + myo-inositol 1,3,4,5,6-pentakisphosphate  (nucleus)
   Genes: YALI0B11286g
   Evidence: PMID 11956213
   Note: Reaction included due to orthology with S. cerevisiae gene, added by getModelFromHomology

11. phosphatidylinositol 3-kinase, EC 2.7.1.137
   ATP + 1-phosphatidyl-1D-myo-inositol -> H+ + ADP + 1-phosphatidyl-1D-myo-inositol 3-phosphate  (vacuolar membrane)
   Genes: YALI0F09559g or YALI0E33774g
   Note: Reaction included due to bidirectional BLAST with S. cerevisiae gene, collapsed lipid metabolism

12. 1-phosphatidylinositol-3-phosphate 5-kinase, EC 2.7.1.150
   ATP + 1-phosphatidyl-1D-myo-inositol 3-phosphate -> H+ + ADP + 1-phosphatidyl-1D-myo-inositol 3,5-bisphosphate  (vacuolar membrane)
   Genes: YALI0E29161g
   Note: Reaction included due to bidirectional BLAST with S. cerevisiae gene, collapsed lipid metabolism

13. triose-phosphate isomerase, EC 5.3.1.1
   dihydroxyacetone phosphate <-> glyceraldehyde 3-phosphate  (cytoplasm)
   Genes: YALI0F05214g
   Evidence: PMID 6759603
   Note: Reaction included due to orthology and bidirectional BLAST with S. cerevisiae gene, added by getModelFromHomology

14. phosphatidylinositol 4-kinase, EC 2.7.1.67
   ATP + 1-phosphatidyl-1D-myo-inositol -> H+ + ADP + 1-phosphatidyl-1D-myo-inositol 4-phosphate  (vacuolar membrane)
   Genes: YALI0A02453g
   Note: Reaction included due to bidirectional BLAST with S. cerevisiae gene, collapsed lipid metabolism

15. PI 4,5-P2 phospholipase C, EC 3.1.4.11
   H2O + 1-phosphatidyl-1D-myo-inositol 4,5-bisphosphate -> H+ + 1D-myo-inositol 1,4,5-trisphosphate + diglyceride  (cytoplasm)
   Genes: YALI0C04180g
   Evidence: PMID 17382260
   Note: Reaction included due to bidirectional BLAST with S. cerevisiae gene, collapsed lipid metabolism

16. PI 3-P phosphatase, EC 3.1.3.-
   H2O + 1-phosphatidyl-1D-myo-inositol 3-phosphate -> phosphate + 1-phosphatidyl-1D-myo-inositol  (endoplasmic reticulum membrane)
   Genes: YALI0D05995g
   Evidence: PMID 22345606
   Note: Reaction included due to bidirectional BLAST with S. cerevisiae gene, collapsed lipid metabolism

17. PI 3-P phosphatase, EC 3.1.3.-
   H2O + 1-phosphatidyl-1D-myo-inositol 3-phosphate -> phosphate + 1-phosphatidyl-1D-myo-inositol  (Golgi membrane)
   Genes: YALI0D05995g
   Evidence: PMID 22345606
   Note: Reaction included due to bidirectional BLAST with S. cerevisiae gene, collapsed lipid metabolism

18. inositolphosphotransferase, EC 4.6.1.13
   mannosylinositol phosphorylceramide A (C24) [Golgi] + 1-phosphatidyl-1D-myo-inositol [Golgi membrane] -> inositol phosphomannosylinositol phosphoceramide A (C24) [Golgi] + diglyceride [Golgi membrane]
   Genes: YALI0E16434g
   Note: Reaction included due to bidirectional BLAST with S. cerevisiae gene, collapsed lipid metabolism

19. inositolphosphotransferase, EC 4.6.1.13
   mannosylinositol phosphorylceramide A (C26) [Golgi] + 1-phosphatidyl-1D-myo-inositol [Golgi membrane] -> inositol phosphomannosylinositol phosphoceramide A (C26) [Golgi] + diglyceride [Golgi membrane]
   Genes: YALI0E16434g
   Note: Reaction included due to bidirectional BLAST with S. cerevisiae gene, collapsed lipid metabolism

20. inositolphosphotransferase, EC 4.6.1.13
   mannosylinositol phosphorylceramide B' (C24) [Golgi] + 1-phosphatidyl-1D-myo-inositol [Golgi membrane] -> inositol phosphomannosylinositol phosphoceramide B' (C24) [Golgi] + diglyceride [Golgi membrane]
   Genes: YALI0E16434g
   Note: Reaction included due to bidirectional BLAST with S. cerevisiae gene, collapsed lipid metabolism

21. inositolphosphotransferase, EC 4.6.1.13
   mannosylinositol phosphorylceramide B' (C26) [Golgi] + 1-phosphatidyl-1D-myo-inositol [Golgi membrane] -> inositol phosphomannosylinositol phosphoceramide B' (C26) [Golgi] + diglyceride [Golgi membrane]
   Genes: YALI0E16434g
   Note: Reaction included due to bidirectional BLAST with S. cerevisiae gene, collapsed lipid metabolism

22. inositolphosphotransferase, EC 4.6.1.13
   mannosylinositol phosphorylceramide B (C24) [Golgi] + 1-phosphatidyl-1D-myo-inositol [Golgi membrane] -> inositol phosphomannosylinositol phosphoceramide B (C24) [Golgi] + diglyceride [Golgi membrane]
   Genes: YALI0E16434g
   Note: Reaction included due to bidirectional BLAST with S. cerevisiae gene, collapsed lipid metabolism

23. inositolphosphotransferase, EC 4.6.1.13
   mannosylinositol phosphorylceramide B (C26) [Golgi] + 1-phosphatidyl-1D-myo-inositol [Golgi membrane] -> inositol phosphomannosylinositol phosphoceramide B (C26) [Golgi] + diglyceride [Golgi membrane]
   Genes: YALI0E16434g
   Note: Reaction included due to bidirectional BLAST with S. cerevisiae gene, collapsed lipid metabolism

24. inositolphosphotransferase, EC 4.6.1.13
   mannosylinositol phosphorylceramide C (C24) [Golgi] + 1-phosphatidyl-1D-myo-inositol [Golgi membrane] -> inositol phosphomannosylinositol phosphoceramide C (C24) [Golgi] + diglyceride [Golgi membrane]
   Genes: YALI0E16434g
   Note: Reaction included due to bidirectional BLAST with S. cerevisiae gene, collapsed lipid metabolism

25. inositolphosphotransferase, EC 4.6.1.13
   mannosylinositol phosphorylceramide C (C26) [Golgi] + 1-phosphatidyl-1D-myo-inositol [Golgi membrane] -> inositol phosphomannosylinositol phosphoceramide C (C26) [Golgi] + diglyceride [Golgi membrane]
   Genes: YALI0E16434g
   Note: Reaction included due to bidirectional BLAST with S. cerevisiae gene, collapsed lipid metabolism

26. inositolphosphotransferase, EC 4.6.1.13
   mannosylinositol phosphorylceramide D (C24) [Golgi] + 1-phosphatidyl-1D-myo-inositol [Golgi membrane] -> inositol phosphomannosylinositol phosphoceramide D (C24) [Golgi] + diglyceride [Golgi membrane]
   Genes: YALI0E16434g
   Note: Reaction included due to bidirectional BLAST with S. cerevisiae gene, collapsed lipid metabolism

27. inositolphosphotransferase, EC 4.6.1.13
   mannosylinositol phosphorylceramide D (C26) [Golgi] + 1-phosphatidyl-1D-myo-inositol [Golgi membrane] -> inositol phosphomannosylinositol phosphoceramide D (C26) [Golgi] + diglyceride [Golgi membrane]
   Genes: YALI0E16434g
   Note: Reaction included due to bidirectional BLAST with S. cerevisiae gene, collapsed lipid metabolism

28. IPC synthase, EC 4.6.1.13
   ceramide-2'-(C24) [Golgi] + 1-phosphatidyl-1D-myo-inositol [Golgi membrane] -> diglyceride [Golgi membrane] + inositol-P-ceramide B'-(C24) [Golgi]
   Genes: YALI0E16434g
   Note: Reaction included due to bidirectional BLAST with S. cerevisiae gene, collapsed lipid metabolism

29. IPC synthase, EC 4.6.1.13
   ceramide-2'-(C26) [Golgi] + 1-phosphatidyl-1D-myo-inositol [Golgi membrane] -> diglyceride [Golgi membrane] + inositol-P-ceramide B'-(C26) [Golgi]
   Genes: YALI0E16434g
   Note: Reaction included due to bidirectional BLAST with S. cerevisiae gene, collapsed lipid metabolism

30. IPC synthase, EC 4.6.1.13
   ceramide-3-(C24) [Golgi] + 1-phosphatidyl-1D-myo-inositol [Golgi membrane] -> diglyceride [Golgi membrane] + inositol-P-ceramide C-(C24) [Golgi]
   Genes: YALI0E16434g
   Note: Reaction included due to bidirectional BLAST with S. cerevisiae gene, collapsed lipid metabolism

31. IPC synthase, EC 4.6.1.13
   ceramide-3-(C26) [Golgi] + 1-phosphatidyl-1D-myo-inositol [Golgi membrane] -> diglyceride [Golgi membrane] + inositol-P-ceramide C-(C26) [Golgi]
   Genes: YALI0E16434g
   Note: Reaction included due to bidirectional BLAST with S. cerevisiae gene, collapsed lipid metabolism

32. IPC synthase, EC 4.6.1.13
   ceramide-1-(C24) [Golgi] + 1-phosphatidyl-1D-myo-inositol [Golgi membrane] -> diglyceride [Golgi membrane] + inositol-P-ceramide A-(C24) [Golgi]
   Genes: YALI0E16434g
   Note: Reaction included due to bidirectional BLAST with S. cerevisiae gene, collapsed lipid metabolism

33. IPC synthase, EC 4.6.1.13
   ceramide-1-(C26) [Golgi] + 1-phosphatidyl-1D-myo-inositol [Golgi membrane] -> diglyceride [Golgi membrane] + inositol-P-ceramide A-(C26) [Golgi]
   Genes: YALI0E16434g
   Note: Reaction included due to bidirectional BLAST with S. cerevisiae gene, collapsed lipid metabolism

34. IPC synthase, EC 4.6.1.13
   ceramide-2-(C24) [Golgi] + 1-phosphatidyl-1D-myo-inositol [Golgi membrane] -> diglyceride [Golgi membrane] + inositol-P-ceramide B-(C24) [Golgi]
   Genes: YALI0E16434g
   Note: Reaction included due to bidirectional BLAST with S. cerevisiae gene, collapsed lipid metabolism

35. IPC synthase, EC 4.6.1.13
   ceramide-2-(C26) [Golgi] + 1-phosphatidyl-1D-myo-inositol [Golgi membrane] -> diglyceride [Golgi membrane] + inositol-P-ceramide B-(C26) [Golgi]
   Genes: YALI0E16434g
   Note: Reaction included due to bidirectional BLAST with S. cerevisiae gene, collapsed lipid metabolism

36. IPC synthase, EC 4.6.1.13
   ceramide-4-(C24) [Golgi] + 1-phosphatidyl-1D-myo-inositol [Golgi membrane] -> diglyceride [Golgi membrane] + inositol-P-ceramide D-(C24) [Golgi]
   Genes: YALI0E16434g
   Note: Reaction included due to bidirectional BLAST with S. cerevisiae gene, collapsed lipid metabolism

37. IPC synthase, EC 4.6.1.13
   ceramide-4-(C26) [Golgi] + 1-phosphatidyl-1D-myo-inositol [Golgi membrane] -> diglyceride [Golgi membrane] + inositol-P-ceramide D-(C26) [Golgi]
   Genes: YALI0E16434g
   Note: Reaction included due to bidirectional BLAST with S. cerevisiae gene, collapsed lipid metabolism

38. phosphatidylinositol 4-kinase, EC 2.7.1.67
   ATP + 1-phosphatidyl-1D-myo-inositol -> H+ + ADP + 1-phosphatidyl-1D-myo-inositol 4-phosphate  (Golgi membrane)
   Genes: YALI0E15180g and YALI0B02376g
   Note: Reaction included due to bidirectional BLAST with S. cerevisiae gene, collapsed lipid metabolism

39. PI 4-P phosphatase, EC 3.1.3.-
   H2O + 1-phosphatidyl-1D-myo-inositol 4-phosphate -> phosphate + 1-phosphatidyl-1D-myo-inositol  (Golgi membrane)
   Genes: YALI0D05995g
   Evidence: PMID 22345606
   Note: Reaction included due to bidirectional BLAST with S. cerevisiae gene, collapsed lipid metabolism

40. PI 3,5-P2 phosphatase, EC 3.1.3.-, 3.1.3.36
   H2O + 1-phosphatidyl-1D-myo-inositol 3,5-bisphosphate -> phosphate + 1-phosphatidyl-1D-myo-inositol 3-phosphate  (cell envelope)
   Genes: YALI0D06413g
   Evidence: PMID 22345606
   Note: Reaction included due to bidirectional BLAST with S. cerevisiae gene, collapsed lipid metabolism

41. PI 3-P phosphatase, EC 3.1.3.-, 3.1.3.36
   H2O + 1-phosphatidyl-1D-myo-inositol 3-phosphate -> phosphate + 1-phosphatidyl-1D-myo-inositol  (cell envelope)
   Genes: YALI0D06413g
   Evidence: PMID 22345606
   Note: Reaction included due to bidirectional BLAST with S. cerevisiae gene, collapsed lipid metabolism

42. phosphatidylinositol 4-kinase, EC 2.7.1.67
   ATP + 1-phosphatidyl-1D-myo-inositol -> H+ + ADP + 1-phosphatidyl-1D-myo-inositol 4-phosphate  (cell envelope)
   Genes: YALI0E28153g or YALI0A02453g
   Note: Reaction included due to bidirectional BLAST with S. cerevisiae gene, collapsed lipid metabolism

43. phosphatidylinositol-4-phosphate 5-kinase
   ATP + 1-phosphatidyl-1D-myo-inositol 4-phosphate -> H+ + ADP + 1-phosphatidyl-1D-myo-inositol 4,5-bisphosphate  (cell envelope)
   Genes: YALI0F23573g
   Note: Reaction included due to bidirectional BLAST with S. cerevisiae gene, collapsed lipid metabolism

44. PI 4,5-P2 phosphatase, EC 3.1.3.-, 3.1.3.36
   H2O + 1-phosphatidyl-1D-myo-inositol 4,5-bisphosphate -> phosphate + 1-phosphatidyl-1D-myo-inositol 4-phosphate  (cell envelope)
   Genes: YALI0D06413g
   Evidence: PMID 22345606
   Note: Reaction included due to bidirectional BLAST with S. cerevisiae gene, collapsed lipid metabolism

45. PI 4-P phosphatase, EC 3.1.3.-, 3.1.3.36
   H2O + 1-phosphatidyl-1D-myo-inositol 4-phosphate -> phosphate + 1-phosphatidyl-1D-myo-inositol  (cell envelope)
   Genes: YALI0D06413g
   Evidence: PMID 22345606
   Note: Reaction included due to bidirectional BLAST with S. cerevisiae gene, collapsed lipid metabolism

46. PI 3,5-P2 phosphatase, EC 3.1.3.-, 3.1.3.36
   H2O + 1-phosphatidyl-1D-myo-inositol 3,5-bisphosphate -> phosphate + 1-phosphatidyl-1D-myo-inositol 3-phosphate  (cytoplasm)
   Genes: YALI0D06413g
   Evidence: PMID 22345606
   Note: Reaction included due to bidirectional BLAST with S. cerevisiae gene, collapsed lipid metabolism

47. PI 3-P phosphatase, EC 3.1.3.-, 3.1.3.36, 3.1.3.64
   H2O + 1-phosphatidyl-1D-myo-inositol 3-phosphate -> phosphate + 1-phosphatidyl-1D-myo-inositol  (cytoplasm)
   Genes: YALI0D06413g
   Evidence: PMID 22345606
   Note: Reaction included due to bidirectional BLAST with S. cerevisiae gene, collapsed lipid metabolism

48. PI 4,5-P2 phosphatase, EC 3.1.3.-, 3.1.3.36
   H2O + 1-phosphatidyl-1D-myo-inositol 4,5-bisphosphate -> phosphate + 1-phosphatidyl-1D-myo-inositol 4-phosphate  (cytoplasm)
   Genes: YALI0D06413g
   Evidence: PMID 22345606
   Note: Reaction included due to bidirectional BLAST with S. cerevisiae gene, collapsed lipid metabolism

49. PI 4-P phosphatase, EC 3.1.3.-, 3.1.3.36
   H2O + 1-phosphatidyl-1D-myo-inositol 4-phosphate -> phosphate + 1-phosphatidyl-1D-myo-inositol  (cytoplasm)
   Genes: YALI0D06413g
   Evidence: PMID 22345606
   Note: Reaction included due to bidirectional BLAST with S. cerevisiae gene, collapsed lipid metabolism

50. PI 4,5-P2 phosphatase, EC 3.1.3.36
   H2O + 1-phosphatidyl-1D-myo-inositol 4,5-bisphosphate -> phosphate + 1-phosphatidyl-1D-myo-inositol 4-phosphate  (endoplasmic reticulum membrane)
   Genes: YALI0F12177g
   Evidence: PMID 22345606
   Note: Reaction included due to bidirectional BLAST with S. cerevisiae gene, collapsed lipid metabolism

51. PI 4-P phosphatase, EC 3.1.3.-
   H2O + 1-phosphatidyl-1D-myo-inositol 4-phosphate -> phosphate + 1-phosphatidyl-1D-myo-inositol  (endoplasmic reticulum membrane)
   Genes: YALI0D05995g
   Evidence: PMID 22345606
   Note: Reaction included due to bidirectional BLAST with S. cerevisiae gene, collapsed lipid metabolism

Genes: YALI0E29161g, YALI0E07161g, YALI0B11286g, YALI0E16434g, YALI0D04378g, YALI0B04312g, YALI0E15180g, YALI0B02376g, YALI0F23573g, YALI0F09559g, YALI0E33774g, YALI0F05214g, YALI0A02453g, YALI0E28153g, YALI0C04180g, YALI0D06413g, YALI0D05995g, YALI0F12177g